AGORA2 Staphylococcus epidermidis VCU041: Vitamin B2 metabolism
Organism: Staphylococcus epidermidis VCU041
12 reactions and 14 genes.

- D-ribulose 5-phosphate(2-) => 3,4-dihydroxy-2-butanone 4-phosphate + Formate + proton in the cytosol. 3,4-Dihydroxy-2-butanone-4-phosphate synthase (EC 4.1.99.12), encoded by 904320.3.369_6.peg.
- 4-(1-D-Ribitylamino)-5-aminouracil + 3,4-dihydroxy-2-butanone 4-phosphate => 6,7-Dimethyl-8-(1-D-ribityl)lumazine + 2 Water + hydrogenphosphate in the cytosol. riboflavin synthase (EC 2.5.1.9), encoded by 904320.3.368_8.peg.
- 2 6,7-Dimethyl-8-(1-D-ribityl)lumazine => 4-(1-D-Ribitylamino)-5-aminouracil + Riboflavin in the cytosol. riboflavin synthase (EC 2.5.1.9), encoded by 904320.3.370_10.peg.
- ATP + Riboflavin => ADP + FMN + proton in the cytosol. Riboflavin Kinase (EC 2.7.1.26), encoded by 904320.3.1878_19_17.peg.
- ATP + FMN + proton => Flavin adenine dinucleotide oxidized + Diphosphate in the cytosol. FMN Adenylyltransferase (EC 2.7.7.2), encoded by 904320.3.1878_19_17.peg.
- 2,5-Diamino-6-(ribosylamino)-4-(3H)-pyrimidinone 5-phosphate + Water + proton => 5-Amino-6-(5-phosphoribosylamino)uracil + Ammonium in the cytosol. diaminohydroxyphosphoribosylaminopryrimidine deaminase (25drapp) (EC 3.5.4.26), encoded by 904320.3.371_2_5.peg.
- 5-Amino-6-(5-phosphoribosylamino)uracil + proton + Nicotinamide adenine dinucleotide phosphate - reduced => 5-Amino-6-(5-phosphoribitylamino)uracil + Nicotinamide adenine dinucleotide phosphate in the cytosol. 5-amino-6-(5-phosphoribosylamino)uracil reductase (EC 1.1.1.193), encoded by 904320.3.371_2_5.peg.
- 5-Amino-6-(5-phosphoribitylamino)uracil + Water => 4-(1-D-Ribitylamino)-5-aminouracil + hydrogenphosphate in the cytosol. pyrimidine phosphatase (EC 3.1.3.-), encoded by 904320.3.881.peg.
- 4 Fe2+ + 4 proton + O2 => 4 Fe3+ + 2 Water in the cytosol. Ferroxidase (EC 1.16.3.1), encoded by SEVCU041_RS08580.
- GTP + 3 Water => 2,5-Diamino-6-hydroxy-4-(5-phosphoribosylamino)-pyrimidine + Formate + 2 proton + Diphosphate in the cytosol. GTP cyclohydrolase II (EC 3.5.4.25), encoded by 904320.3.369_6.peg.
- 2,5-Diamino-6-hydroxy-4-(5-phosphoribosylamino)-pyrimidine + Water + proton => 5-Amino-6-(5-phosphoribosylamino)uracil + Ammonium in the cytosol. diaminohydroxyphosphoribosylaminopyrimidine deaminase (EC 3.5.4.26), encoded by SEVCU041_RS10235 and SEVCU041_RS10235.
- ATP + GTP => AMP + Guanosine 3-diphosphate 5-triphosphate + proton in the cytosol. GTP diphosphokinase (EC 2.7.6.5), encoded by SEVCU041_RS10820 or (WP_001831568.1 or yjbM or SEVCU041_RS04625 or EQW00_RS06100 or SEVCU041_RS11450).

Genes: 904320.3.371_2_5.peg, 904320.3.369_6.peg, SEVCU041_RS10235, SEVCU041_RS08580, 904320.3.1878_19_17.peg, SEVCU041_RS10820, WP_001831568.1, yjbM, SEVCU041_RS04625, EQW00_RS06100, SEVCU041_RS11450, 904320.3.881.peg, 904320.3.368_8.peg, 904320.3.370_10.peg